Peptide metabolism in Mycobacterium abscessus 4S 0303
Subsystem of AGORA2 Mycobacterium abscessus 4S 0303, a genome-scale metabolic model of Mycobacterium abscessus 4S 0303, version 2.01. It holds 18 reactions and 6 genes.
Reactions are grouped by the subsystem they have in other AGORA2 strains.

- L-alanyl-L-aspartate + Water ⇌ L-alanine + L-aspartate in the cytoplasm. Hydrolysis of L-alanyl-L-aspartate (EC 3.4.11.23), encoded by HJ81_RS05855 or HJ81_RS21770 or HJ81_RS09180 or HJ81_RS12760 or HJ81_RS10745 or HJ81_RS14090. MetaNetX MNXR63966.
- L-alanyl-L-glutamine + Water ⇌ L-alanine + L-glutamine in the cytoplasm. Hydrolysis of L-alanyl-L-glutamine (EC 3.4.11.23), encoded by HJ81_RS05855 or HJ81_RS21770 or HJ81_RS09180 or HJ81_RS12760 or HJ81_RS10745 or HJ81_RS14090. MetaNetX MNXR63967.
- L-alanyl-L-glutamate + Water ⇌ L-alanine + L-glutamate in the cytoplasm. Hydrolysis of L-alanyl-L-glutamate (EC 3.4.11.23), encoded by HJ81_RS09180 or HJ81_RS05855 or HJ81_RS21770 or HJ81_RS12760 or HJ81_RS10745 or HJ81_RS14090. MetaNetX MNXR46338.
- L-alanylglycine + Water ⇌ L-alanine + Glycine in the cytoplasm. Hydrolysis of L-alanylglycine (EC 3.4.11.23), encoded by HJ81_RS05855 or HJ81_RS21770 or HJ81_RS09180 or HJ81_RS12760 or HJ81_RS10745 or HJ81_RS14090. MetaNetX MNXR63968.
- L-alanyl-L-histidine + Water ⇌ L-alanine + L-histidine in the cytoplasm. Hydrolysis of L-alanyl-L-histidine (EC 3.4.11.23), encoded by HJ81_RS09180 or HJ81_RS05855 or HJ81_RS21770 or HJ81_RS12760 or HJ81_RS10745 or HJ81_RS14090. MetaNetX MNXR63969.
- L-alanyl-L-leucine + Water ⇌ L-alanine + L-leucine in the cytoplasm. Hydrolysis of L-alanyl-L-leucine (EC 3.4.11.23), encoded by HJ81_RS09180 or HJ81_RS05855 or HJ81_RS21770 or HJ81_RS12760 or HJ81_RS10745 or HJ81_RS14090. MetaNetX MNXR14387.
- L-alanyl-L-threonine + Water ⇌ L-alanine + L-threonine in the cytoplasm. Hydrolysis of L-alanyl-L-threonine (EC 3.4.11.23), encoded by HJ81_RS09180 or HJ81_RS05855 or HJ81_RS21770 or HJ81_RS12760 or HJ81_RS10745 or HJ81_RS14090. MetaNetX MNXR80879.
- Water + L-methionyl-L-alanine ⇌ L-alanine + L-methionine in the cytoplasm. Hydrolysis of L-methionyl-L-alanine (EC 3.4.11.23), encoded by HJ81_RS09180 or HJ81_RS21770 or HJ81_RS05855 or HJ81_RS12760 or HJ81_RS10745 or HJ81_RS14090. MetaNetX MNXR80876.
- Glycyl-L-methionine + Water ⇌ Glycine + L-methionine in the cytoplasm. Hydrolysis of Glycyl-L-methionine (EC 3.4.11.23), encoded by HJ81_RS09180 or HJ81_RS05855 or HJ81_RS21770 or HJ81_RS12760 or HJ81_RS10745 or HJ81_RS14090. MetaNetX MNXR63965.
- Glycyl-L-asparagine + Water ⇌ L-asparagine + Glycine in the cytoplasm. Hydrolysis of Glycyl-L-asparagine (EC 3.4.11.23), encoded by HJ81_RS09180 or HJ81_RS21770 or HJ81_RS05855 or HJ81_RS12760 or HJ81_RS10745 or HJ81_RS14090. MetaNetX MNXR63971.
- Glycyl-L-aspartate + Water ⇌ L-aspartate + Glycine in the cytoplasm. Hydrolysis of Glycyl-L-aspartate (EC 3.4.11.23), encoded by HJ81_RS09180 or HJ81_RS21770 or HJ81_RS05855 or HJ81_RS12760 or HJ81_RS10745 or HJ81_RS14090. MetaNetX MNXR63975.
- Glycyl-L-glutamine + Water ⇌ L-glutamine + Glycine in the cytoplasm. Hydrolysis of Glycyl-L-glutamine (EC 3.4.11.23), encoded by HJ81_RS09180 or HJ81_RS21770 or HJ81_RS05855 or HJ81_RS12760 or HJ81_RS10745 or HJ81_RS14090. MetaNetX MNXR63972.
- Glycyl-L-glutamate + Water ⇌ L-glutamate + Glycine in the cytoplasm. Hydrolysis of Glycyl-L-glutamate (EC 3.4.11.23), encoded by HJ81_RS21770 or HJ81_RS05855 or HJ81_RS09180 or HJ81_RS12760 or HJ81_RS10745 or HJ81_RS14090. MetaNetX MNXR63973.
- Glycylleucine + Water ⇌ Glycine + L-leucine in the cytoplasm. Hydrolysis of Glycylleucine (EC 3.4.11.2), encoded by HJ81_RS05855 or HJ81_RS21770 or HJ81_RS09180 or HJ81_RS12760 or HJ81_RS10745 or HJ81_RS14090. MetaNetX MNXR100349.
- Glycylphenylalanine + Water ⇌ Glycine + L-phenylalanine in the cytoplasm. Hydrolysis of Glycylphenylalanine (EC 3.4.11.2), encoded by HJ81_RS05855 or HJ81_RS21770 or HJ81_RS09180 or HJ81_RS12760 or HJ81_RS10745 or HJ81_RS14090. MetaNetX MNXR100357.
- Glycylproline + Water ⇌ Glycine + L-proline in the cytoplasm. Hydrolysis of Prolylglycine (EC 3.4.13.18), encoded by HJ81_RS09180 or HJ81_RS05855 or HJ81_RS21770 or HJ81_RS12760 or HJ81_RS10745 or HJ81_RS14090. MetaNetX MNXR100360.
- Glycyl-L-tyrosine + Water ⇌ Glycine + L-tyrosine in the cytoplasm. Hydrolysis of Glycyl-L-tyrosine (EC 3.4.11.23), encoded by HJ81_RS05855 or HJ81_RS21770 or HJ81_RS09180 or HJ81_RS12760 or HJ81_RS10745 or HJ81_RS14090. MetaNetX MNXR29607.
- Gly-Cys + Water → L-cysteine + Glycine in the cytoplasm. Gly-Cys aminopeptidase, encoded by HJ81_RS09180 or HJ81_RS21770 or HJ81_RS05855 or HJ81_RS12760 or HJ81_RS10745 or HJ81_RS14090. MetaNetX MNXR29604.